A KEGG organism pathway
Organism: Blautia producta DSM 935 (Prokaryotes > Bacteria > Clostridia > Blautia)
The steps and any description are KEGG's general ones. This genome's genes are matched to them by orthology.

Reaction sequence 1:
1) Cob(II)yrinate a,c diamide => Adenosyl cobyrinate a,c diamide. 2 ATP + 2 Cob(II)yrinate a,c diamide + [Reduced NADPH---hemoprotein reductase] <=> 2 Triphosphate + 2 Adenosyl cobyrinate a,c diamide + [Oxidized NADPH---hemoprotein reductase] (R12184, EC 2.5.1.17). Catalysed by cob(I)alamin adenosyltransferase: btuR (BLCOC_47770).
2) Adenosyl cobyrinate a,c diamide => Adenosyl cobyrinate hexaamide. Adenosyl cobyrinate a,c diamide + 4 L-Glutamine + 4 ATP + 4 H2O <=> Adenosyl cobyrinate hexaamide + 4 L-Glutamate + 4 Orthophosphate + 4 ADP (R05225, EC 6.3.5.10). Catalysed by adenosylcobyric acid synthase: cobQ (BLCOC_32820).
3) Adenosyl cobyrinate hexaamide => Adenosyl cobinamide. ATP + Adenosyl cobyrinate hexaamide + (R)-1-Aminopropan-2-ol <=> ADP + Orthophosphate + Adenosyl cobinamide (R07302, EC 6.3.1.10). Catalysed by adenosylcobinamide-phosphate synthase: cobD_3 (BLCOC_32840).
4) Adenosyl cobinamide => Adenosyl cobinamide phosphate. Adenosyl cobinamide + ATP <=> Adenosyl cobinamide phosphate + ADP (R05221, EC 2.7.1.156). Catalysed by adenosylcobinamide kinase / adenosylcobinamide-phosphate guanylyltransferase: BLCOC_32860, cobU (BLCOC_32880). Alternatively: Adenosyl cobinamide + GTP <=> Adenosyl cobinamide phosphate + GDP (R06558, EC 2.7.1.156). Catalysed by adenosylcobinamide kinase / adenosylcobinamide-phosphate guanylyltransferase: BLCOC_32860, cobU.
  Alternative to steps 3-4: Adenosyl cobyrinate hexaamide => Adenosyl cobinamide phosphate. Adenosyl cobyrinate hexaamide + D-1-Aminopropan-2-ol O-phosphate + ATP <=> Adenosyl cobinamide phosphate + ADP + Orthophosphate (R06529, EC 6.3.1.10). Catalysed by adenosylcobinamide-phosphate synthase: cobD_3.
5) Adenosyl cobinamide phosphate => Adenosine-GDP-cobinamide. Adenosyl cobinamide phosphate + GTP <=> Adenosine-GDP-cobinamide + Diphosphate (R05222, EC 2.7.7.62). Catalysed by adenosylcobinamide kinase / adenosylcobinamide-phosphate guanylyltransferase: BLCOC_32860, cobU.
6) New starting compound: Dimethylbenzimidazole => N1-(5-Phospho-alpha-D-ribosyl)-5,6-dimethylbenzimidazole. Nicotinate D-ribonucleotide + Dimethylbenzimidazole <=> Nicotinate + N1-(5-Phospho-alpha-D-ribosyl)-5,6-dimethylbenzimidazole + H+ (R04148, EC 2.4.2.21). Catalysed by nicotinate-nucleotide--dimethylbenzimidazole phosphoribosyltransferase: cobT (BLCOC_32890).
7) N1-(5-Phospho-alpha-D-ribosyl)-5,6-dimethylbenzimidazole => alpha-Ribazole. N1-(5-Phospho-alpha-D-ribosyl)-5,6-dimethylbenzimidazole + H2O <=> alpha-Ribazole + Orthophosphate (R04594, EC 3.1.3.73). Catalysed by alpha-ribazole phosphatase: BLCOC_32850.
8) Adenosine-GDP-cobinamide + alpha-Ribazole => Cobamide coenzyme. Cobamide coenzyme + GMP <=> Adenosine-GDP-cobinamide + alpha-Ribazole (R05223, EC 2.7.8.26). Catalysed by adenosylcobinamide-GDP ribazoletransferase: cobV (BLCOC_32870).

Reaction sequence 2:
1) L-Glutamine => Carbamoyl phosphate. 2 ATP + L-Glutamine + HCO3- + H2O <=> 2 ADP + Orthophosphate + L-Glutamate + Carbamoyl phosphate (R00575, EC 6.3.5.5). Catalysed by carbamoyl-phosphate synthase large subunit: carB_1 (BLCOC_35170), carB_2 (BLCOC_40430); carbamoyl-phosphate synthase small subunit: carA (BLCOC_40440).
2) Carbamoyl phosphate => N-Carbamoyl-L-aspartate. Carbamoyl phosphate + L-Aspartate <=> Orthophosphate + N-Carbamoyl-L-aspartate (R01397, EC 2.1.3.2). Catalysed by aspartate carbamoyltransferase catalytic subunit: pyrB (BLCOC_34280); aspartate carbamoyltransferase regulatory subunit: pyrI (BLCOC_34270).
3) N-Carbamoyl-L-aspartate => (S)-Dihydroorotate. (S)-Dihydroorotate + H2O <=> N-Carbamoyl-L-aspartate (R01993, EC 3.5.2.3). Catalysed by dihydroorotase: pyrC (BLCOC_21540), BLCOC_46900.
4) (S)-Dihydroorotate => Orotate. (S)-Dihydroorotate + NAD+ <=> Orotate + H+ + NADH (R01869, EC 1.3.1.14). Catalysed by dihydroorotate dehydrogenase electron transfer subunit: pyrK (BLCOC_21560); dihydroorotate dehydrogenase (NAD+) catalytic subunit: pyrD (BLCOC_21570).
5) Orotate + 5-Phospho-alpha-D-ribose 1-diphosphate => Orotidine 5'-phosphate. Orotidine 5'-phosphate + Diphosphate <=> Orotate + 5-Phospho-alpha-D-ribose 1-diphosphate (R01870, EC 2.4.2.10). Catalysed by orotate phosphoribosyltransferase: pyrE (BLCOC_21660).
6) Orotidine 5'-phosphate => UMP. Orotidine 5'-phosphate <=> UMP + CO2 (R00965, EC 4.1.1.23). Catalysed by orotidine-5'-phosphate decarboxylase: pyrF (BLCOC_21550).

Reaction sequence 3:
1) L-Aspartate => Iminoaspartate. L-Aspartate + Oxygen <=> Iminoaspartate + Hydrogen peroxide (R00481, EC 1.4.3.16). Catalysed by L-aspartate oxidase: nadB (BLCOC_44740).
2) Iminoaspartate => Quinolinate. Quinolinate + 2 H2O + Orthophosphate <=> Iminoaspartate + Glycerone phosphate (R04292, EC 2.5.1.72). Catalysed by quinolinate synthase: nadA (BLCOC_44750).
3) Quinolinate => Nicotinate D-ribonucleotide. Nicotinate D-ribonucleotide + Diphosphate + CO2 <=> Quinolinate + 5-Phospho-alpha-D-ribose 1-diphosphate (R03348, EC 2.4.2.19). Catalysed by nicotinate-nucleotide pyrophosphorylase (carboxylating): nadC (BLCOC_44730).
4) Nicotinate D-ribonucleotide => Deamino-NAD+. ATP + Nicotinate D-ribonucleotide <=> Diphosphate + Deamino-NAD+ (R03005, EC 2.7.7.18). Catalysed by nicotinate-nucleotide adenylyltransferase: nadD (BLCOC_29500).
5) Deamino-NAD+ => NAD+. ATP + Deamino-NAD+ + L-Glutamine + H2O <=> AMP + Diphosphate + NAD+ + L-Glutamate (R00257, EC 6.3.5.1). Catalysed by NAD+ synthase (glutamine-hydrolysing): nadE_1 (BLCOC_08790).

Reaction sequence 4:
1) Tetrahydrofolate => 5,10-Methylenetetrahydrofolate. 5,10-Methylenetetrahydrofolate + Glycine + H2O <=> Tetrahydrofolate + L-Serine (R00945, EC 2.1.2.1). Catalysed by glycine hydroxymethyltransferase: glyA_1 (BLCOC_08080), glyA_2 (BLCOC_14360).
2) 5,10-Methylenetetrahydrofolate <=> 5,10-Methenyltetrahydrofolate. 5,10-Methylenetetrahydrofolate + NADP+ <=> 5,10-Methenyltetrahydrofolate + NADPH (R01220, EC 1.5.1.5). Catalysed by methylenetetrahydrofolate dehydrogenase (NADP+) / methenyltetrahydrofolate cyclohydrolase: folD (BLCOC_33030).
3) 5,10-Methenyltetrahydrofolate <=> 10-Formyltetrahydrofolate. 5,10-Methenyltetrahydrofolate + H2O <=> 10-Formyltetrahydrofolate + H+ (R01655, EC 3.5.4.9). Catalysed by methylenetetrahydrofolate dehydrogenase (NADP+) / methenyltetrahydrofolate cyclohydrolase: folD; methenyltetrahydrofolate cyclohydrolase: fchA_1 (BLCOC_23020), fchA_2 (BLCOC_33040).
4) 10-Formyltetrahydrofolate => Tetrahydrofolate. Tetrahydrofolate + Formate + ATP <=> ADP + Orthophosphate + 10-Formyltetrahydrofolate (R00943, EC 6.3.4.3). Catalysed by formate--tetrahydrofolate ligase: fhs (BLCOC_46670).

Reaction sequence 5 (genes listed for only part of it):
1) Uroporphyrinogen III => Precorrin 2. 2 S-Adenosyl-L-methionine + Uroporphyrinogen III <=> 2 S-Adenosyl-L-homocysteine + Precorrin 2 (R03194, EC 2.1.1.107). Catalysed by uroporphyrinogen III methyltransferase / synthase: hemC (BLCOC_32720).
2) Precorrin 2 => Sirohydrochlorin. Precorrin 2 + NAD+ <=> Sirohydrochlorin + NADH + H+ (R03947, EC 1.3.1.76). Catalysed by precorrin-2 dehydrogenase: sirC (BLCOC_32730).
3) Sirohydrochlorin => Cobalt-sirohydrochlorin. Reaction R05807. No gene is listed for this step.
4) Cobalt-sirohydrochlorin => Cobalt-factor III. Cobalt-sirohydrochlorin + S-Adenosyl-L-methionine <=> Cobalt-factor III + S-Adenosyl-L-homocysteine (R05808, EC 2.1.1.151). Catalysed by precorrin-2/cobalt-factor-2 C20-methyltransferase: cbiL (BLCOC_32950).
5) Cobalt-factor III => Cobalt-precorrin 4. S-Adenosyl-L-methionine + Cobalt-factor III + Reduced acceptor <=> S-Adenosyl-L-homocysteine + Cobalt-precorrin 4 + Acceptor (R11580, EC 2.1.1.272). Catalysed by precorrin-3B C17-methyltransferase / cobalt-factor III methyltransferase: cbiH (BLCOC_32920).
6) Cobalt-precorrin 4 => Cobalt-precorrin 5A. Cobalt-precorrin 4 + S-Adenosyl-L-methionine <=> Cobalt-precorrin 5A + S-Adenosyl-L-homocysteine (R05810, EC 2.1.1.271). Catalysed by precorrin-4/cobalt-precorrin-4 C11-methyltransferase: cbiF (BLCOC_32940).
7) Cobalt-precorrin 5A => Cobalt-precorrin 5B. Cobalt-precorrin 5A + H2O <=> Cobalt-precorrin 5B + Acetaldehyde (R07772, EC 3.7.1.12). Catalysed by cobalt-precorrin 5A hydrolase: cbiG (BLCOC_32930).
8) Cobalt-precorrin 5B => Cobalt-precorrin 6. Cobalt-precorrin 5B + S-Adenosyl-L-methionine <=> Cobalt-precorrin 6 + S-Adenosyl-L-homocysteine (R07773, EC 2.1.1.195). Catalysed by cobalt-precorrin-5B (C1)-methyltransferase: cbiD (BLCOC_32960).
9) Cobalt-precorrin 6 => Cobalt-dihydro-precorrin 6. Reaction R05812. No gene is listed for this step.
10) Cobalt-dihydro-precorrin 6 => Cobalt-precorrin 7. Cobalt-dihydro-precorrin 6 + S-Adenosyl-L-methionine <=> Cobalt-precorrin 7 + S-Adenosyl-L-homocysteine + CO2 (R07774, EC 2.1.1.196). Catalysed by precorrin-6B C5,15-methyltransferase / cobalt-precorrin-6B C5,C15-methyltransferase: BLCOC_32910.
11) Cobalt-precorrin 7 => Cobalt-precorrin 8. Cobalt-precorrin 7 + S-Adenosyl-L-methionine <=> Cobalt-precorrin 8 + S-Adenosyl-L-homocysteine (R07775, EC 2.1.1.289). Catalysed by precorrin-6B C5,15-methyltransferase / cobalt-precorrin-6B C5,C15-methyltransferase: BLCOC_32910.
12) Cobalt-precorrin 8 <=> Cobyrinate (R05814, EC 5.4.99.60). Catalysed by precorrin-8X/cobalt-precorrin-8 methylmutase: cbiC (BLCOC_32810).
13) Cobyrinate => Cob(II)yrinate a,c diamide. Cobyrinate + 2 L-Glutamine + 2 ATP + 2 H2O <=> Cob(II)yrinate a,c diamide + 2 L-Glutamate + 2 ADP + 2 Orthophosphate (R05815, EC 6.3.5.11). Catalysed by cobyrinic acid a,c-diamide synthase: cbiA (BLCOC_32900).

Reaction sequence 6 (genes listed for only part of it):
1) Uroporphyrinogen III => Precorrin 2. Reaction R03194 (hemC), as in step 1 of reaction sequence 5.
2) Precorrin 2 => Precorrin 3A. S-Adenosyl-L-methionine + Precorrin 2 <=> S-Adenosyl-L-homocysteine + Precorrin 3A + H+ (R03948, EC 2.1.1.130). Catalysed by precorrin-2/cobalt-factor-2 C20-methyltransferase: cbiL.
3) Precorrin 3A => Precorrin 3B. Reaction R05217. No gene is listed for this step.
4) Precorrin 3B => Precorrin 4. S-Adenosyl-L-methionine + Precorrin 3B <=> S-Adenosyl-L-homocysteine + Precorrin 4 (R05180, EC 2.1.1.131). Catalysed by precorrin-3B C17-methyltransferase / cobalt-factor III methyltransferase: cbiH.
5) Precorrin 4 => Precorrin 5. S-Adenosyl-L-methionine + Precorrin 4 <=> S-Adenosyl-L-homocysteine + Precorrin 5 (R05181, EC 2.1.1.133). Catalysed by precorrin-4/cobalt-precorrin-4 C11-methyltransferase: cbiF.
6) Precorrin 5 => Precorrin 6X. Reaction R05219. No gene is listed for this step.
7) Precorrin 6X => Precorrin 6Y. Reaction R05150. No gene is listed for this step.
8) Precorrin 6Y => Precorrin 8X. 2 S-Adenosyl-L-methionine + Precorrin 6Y <=> 2 S-Adenosyl-L-homocysteine + Precorrin 8X + CO2 (R05149, EC 2.1.1.132). Catalysed by precorrin-6B C5,15-methyltransferase / cobalt-precorrin-6B C5,C15-methyltransferase: BLCOC_32910.
9) Precorrin 8X <=> Hydrogenobyrinate (R05177, EC 5.4.99.61). Catalysed by precorrin-8X/cobalt-precorrin-8 methylmutase: cbiC.
10) Hydrogenobyrinate => Hydrogenobyrinate a,c diamide. Hydrogenobyrinate + 2 L-Glutamine + 2 ATP + 2 H2O <=> Hydrogenobyrinate a,c diamide + 2 Orthophosphate + 2 L-Glutamate + 2 ADP (R05224, EC 6.3.5.9). Catalysed by cobyrinic acid a,c-diamide synthase: cbiA.
11) Hydrogenobyrinate a,c diamide => Cob(II)yrinate a,c diamide. Reaction R05227. No gene is listed for this step.

Reaction sequence 7 (genes listed for only part of it):
1) Sulfur-carrier protein => Adenylyl-[sulfur-carrier protein]. Reaction R07459. No gene is listed for this step.
2) Adenylyl-[sulfur-carrier protein] => Thiocarboxy-[sulfur-carrier protein]. [Enzyme]-S-sulfanylcysteine + Adenylyl-[sulfur-carrier protein] + Reduced acceptor <=> AMP + Thiocarboxy-[sulfur-carrier protein] + [Enzyme]-cysteine + Acceptor (R07461, EC 2.8.1.4). Catalysed by tRNA uracil 4-sulfurtransferase: thiI (BLCOC_11630).
3) New starting compound: L-Tyrosine => Iminoglycine. L-Tyrosine + S-Adenosyl-L-methionine + Reduced acceptor <=> Iminoglycine + 4-Cresol + 5'-Deoxyadenosine + L-Methionine + Acceptor (R10246, EC 4.1.99.19). Catalysed by 2-iminoacetate synthase: mqnC (BLCOC_36080), thiH (BLCOC_51960).
4) 1-Deoxy-D-xylulose 5-phosphate + Iminoglycine + Thiocarboxy-[sulfur-carrier protein] => 2-[(2R,5Z)-2-Carboxy-4-methylthiazol-5(2H)-ylidene]ethyl phosphate. 1-Deoxy-D-xylulose 5-phosphate + Iminoglycine + Thiocarboxy-[sulfur-carrier protein] <=> 2-[(2R,5Z)-2-Carboxy-4-methylthiazol-5(2H)-ylidene]ethyl phosphate + Sulfur-carrier protein + 2 H2O (R10247, EC 2.8.1.10). Catalysed by thiazole synthase: thiG (BLCOC_51950).
5) 2-[(2R,5Z)-2-Carboxy-4-methylthiazol-5(2H)-ylidene]ethyl phosphate => 2-(2-Carboxy-4-methylthiazol-5-yl)ethyl phosphate. Reaction R09977. No gene is listed for this step.
6) New starting compound: Aminoimidazole ribotide => 4-Amino-2-methyl-5-(phosphooxymethyl)pyrimidine. Aminoimidazole ribotide + S-Adenosyl-L-methionine <=> 4-Amino-2-methyl-5-(phosphooxymethyl)pyrimidine + 5'-Deoxyadenosine + L-Methionine + Formate + CO (R03472, EC 4.1.99.17). Catalysed by phosphomethylpyrimidine synthase: thiC (BLCOC_51920).
7) 4-Amino-2-methyl-5-(phosphooxymethyl)pyrimidine => 4-Amino-5-hydroxymethyl-2-methylpyrimidine diphosphate. ATP + 4-Amino-2-methyl-5-(phosphooxymethyl)pyrimidine <=> ADP + 4-Amino-5-hydroxymethyl-2-methylpyrimidine diphosphate (R04509, EC 2.7.4.7). Catalysed by hydroxymethylpyrimidine/phosphomethylpyrimidine kinase: thiD (BLCOC_25710).
8) 4-Amino-5-hydroxymethyl-2-methylpyrimidine diphosphate + 2-(2-Carboxy-4-methylthiazol-5-yl)ethyl phosphate => Thiamin monophosphate. 4-Amino-5-hydroxymethyl-2-methylpyrimidine diphosphate + 2-(2-Carboxy-4-methylthiazol-5-yl)ethyl phosphate <=> Thiamin monophosphate + Diphosphate + CO2 (R10712, EC 2.5.1.3). Catalysed by thiamine-phosphate pyrophosphorylase: thiE_1 (BLCOC_25690), thiE_2 (BLCOC_51970).
9) Thiamin monophosphate => Thiamin diphosphate. Reaction R00617. No gene is listed for this step.

Reaction sequence 8 (genes listed for only part of it):
1) L-Glutamate => L-Glutamyl-tRNA(Glu). tRNA(Glu) + L-Glutamate + ATP <=> L-Glutamyl-tRNA(Glu) + Diphosphate + AMP (R05578, EC 6.1.1.17). Catalysed by glutamyl-tRNA synthetase: gltX (BLCOC_37260).
2) L-Glutamyl-tRNA(Glu) => (S)-4-Amino-5-oxopentanoate. L-Glutamyl-tRNA(Glu) + NADPH + H+ <=> (S)-4-Amino-5-oxopentanoate + tRNA(Glu) + NADP+ (R04109, EC 1.2.1.70). Catalysed by glutamyl-tRNA reductase: hemA_1 (BLCOC_32740).
3) (S)-4-Amino-5-oxopentanoate => 5-Aminolevulinate. 5-Aminolevulinate <=> (S)-4-Amino-5-oxopentanoate (R02272, EC 5.4.3.8). Catalysed by glutamate-1-semialdehyde 2,1-aminomutase: hemL (BLCOC_32700).
4) 5-Aminolevulinate => Porphobilinogen. 2 5-Aminolevulinate <=> Porphobilinogen + 2 H2O (R00036, EC 4.2.1.24). Catalysed by porphobilinogen synthase: hemB (BLCOC_32710).
5) Porphobilinogen => Hydroxymethylbilane. Reaction R00084. No gene is listed for this step.
6) Hydroxymethylbilane => Uroporphyrinogen III. Hydroxymethylbilane <=> Uroporphyrinogen III + H2O (R03165, EC 4.2.1.75). Catalysed by uroporphyrinogen III methyltransferase / synthase: hemC.
7) Uroporphyrinogen III => Coproporphyrinogen III. Uroporphyrinogen III <=> Coproporphyrinogen III + 4 CO2 (R03197, EC 4.1.1.37). Catalysed by uroporphyrinogen decarboxylase: hemE_2 (BLCOC_18900).
8) Coproporphyrinogen III => Protoporphyrinogen IX. Reaction R03220 or R06895. No gene is listed for this step.
9) Protoporphyrinogen IX => Protoporphyrin. Reaction R03222 or R09489 or R12605. No gene is listed for this step.
10) Protoporphyrin => Heme. Reaction R00310. No gene is listed for this step.

Reaction sequence 9 (genes listed for only part of it):
1) Malonyl-[acyl-carrier protein] => Malonyl-[acp] methyl ester. Reaction R09543. No gene is listed for this step.
2) Malonyl-[acp] methyl ester => 3-Ketoglutaryl-[acp] methyl ester. Malonyl-[acp] methyl ester + Malonyl-[acyl-carrier protein] <=> 3-Ketoglutaryl-[acp] methyl ester + CO2 + Acyl-carrier protein (R10115, EC 2.3.1.179). Catalysed by 3-oxoacyl-[acyl-carrier-protein] synthase II: fabF (BLCOC_37520).
3) 3-Ketoglutaryl-[acp] methyl ester => 3-Hydroxyglutaryl-[acp] methyl ester. 3-Ketoglutaryl-[acp] methyl ester + NADPH + H+ <=> 3-Hydroxyglutaryl-[acp] methyl ester + NADP+ (R10116, EC 1.1.1.100). Catalysed by 3-oxoacyl-[acyl-carrier protein] reductase: fabG_4 (BLCOC_33600), fabG_5 (BLCOC_37530).
4) 3-Hydroxyglutaryl-[acp] methyl ester => Enoylglutaryl-[acp] methyl ester. 3-Hydroxyglutaryl-[acp] methyl ester <=> Enoylglutaryl-[acp] methyl ester + H2O (R10117, EC 4.2.1.59). Catalysed by 3-hydroxyacyl-[acyl-carrier-protein] dehydratase: fabZ (BLCOC_37500).
5) Enoylglutaryl-[acp] methyl ester => Glutaryl-[acp] methyl ester. Reaction R10118. No gene is listed for this step.
6) Glutaryl-[acp] methyl ester => 3-Ketopimeloyl-[acp] methyl ester. Glutaryl-[acp] methyl ester + Malonyl-[acyl-carrier protein] <=> 3-Ketopimeloyl-[acp] methyl ester + CO2 + Acyl-carrier protein (R10119, EC 2.3.1.179). Catalysed by 3-oxoacyl-[acyl-carrier-protein] synthase II: fabF.
7) 3-Ketopimeloyl-[acp] methyl ester => 3-Hydroxypimeloyl-[acp] methyl ester. 3-Ketopimeloyl-[acp] methyl ester + NADPH + H+ <=> 3-Hydroxypimeloyl-[acp] methyl ester + NADP+ (R10120, EC 1.1.1.100). Catalysed by 3-oxoacyl-[acyl-carrier protein] reductase: fabG_4, fabG_5.
8) 3-Hydroxypimeloyl-[acp] methyl ester => Enoylpimeloyl-[acp] methyl ester. 3-Hydroxypimeloyl-[acp] methyl ester <=> Enoylpimeloyl-[acp] methyl ester + H2O (R10121, EC 4.2.1.59). Catalysed by 3-hydroxyacyl-[acyl-carrier-protein] dehydratase: fabZ.
9) Enoylpimeloyl-[acp] methyl ester => Pimeloyl-[acyl-carrier protein] methyl ester. Reaction R10122. No gene is listed for this step.
10) Pimeloyl-[acyl-carrier protein] methyl ester => Pimeloyl-[acyl-carrier protein]. Reaction R09725. No gene is listed for this step.

Reaction sequence 10 (genes listed for only part of it):
1) GTP => (8S)-3',8-Cyclo-7,8-dihydroguanosine 5'-triphosphate. GTP + S-Adenosyl-L-methionine + Reduced acceptor <=> (8S)-3',8-Cyclo-7,8-dihydroguanosine 5'-triphosphate + 5'-Deoxyadenosine + L-Methionine + Acceptor (R09394, EC 4.1.99.22). Catalysed by GTP 3',8-cyclase: moaA_2 (BLCOC_15920).
2) (8S)-3',8-Cyclo-7,8-dihydroguanosine 5'-triphosphate => Precursor Z. (8S)-3',8-Cyclo-7,8-dihydroguanosine 5'-triphosphate + H2O <=> Precursor Z + Diphosphate (R11372, EC 4.6.1.17). Catalysed by cyclic pyranopterin monophosphate synthase: moaC (BLCOC_40100).
3) Precursor Z => Molybdopterin. Reaction R09395. No gene is listed for this step.
4) Molybdopterin => Adenylated molybdopterin. ATP + Molybdopterin <=> Diphosphate + Adenylated molybdopterin (R09726, EC 2.7.7.75). Catalysed by molybdopterin adenylyltransferase: mog (BLCOC_40090).
5) Adenylated molybdopterin => Molybdoenzyme molybdenum cofactor. Adenylated molybdopterin + Molybdate <=> Molybdoenzyme molybdenum cofactor + AMP + H2O (R09735, EC 2.10.1.1). Catalysed by molybdopterin molybdotransferase: moeA (BLCOC_35510).

Reaction sequence 11 (genes listed for only part of it):
1) IMP => N6-(1,2-Dicarboxyethyl)-AMP. GTP + IMP + L-Aspartate <=> GDP + Orthophosphate + N6-(1,2-Dicarboxyethyl)-AMP (R01135, EC 6.3.4.4). Catalysed by adenylosuccinate synthase: purA (BLCOC_12480).
2) N6-(1,2-Dicarboxyethyl)-AMP => AMP. N6-(1,2-Dicarboxyethyl)-AMP <=> Fumarate + AMP (R01083, EC 4.3.2.2). Catalysed by adenylosuccinate lyase: purB (BLCOC_12410).
3) AMP => ADP. ATP + AMP <=> 2 ADP (R00127, EC 2.7.4.3). Catalysed by adenylate kinase: adk (BLCOC_10260).
4) ADP => ATP. Reaction R00331. No gene is listed for this step.

Reaction sequence 12 (genes listed for only part of it):
1) UMP <=> UDP. ATP + UMP <=> ADP + UDP (R00158, EC 2.7.4.22). Catalysed by uridylate kinase: pyrH (BLCOC_35130).
2) UDP <=> UTP. Reaction R00156. No gene is listed for this step.
3) UTP => CTP. ATP + UTP + Ammonia <=> ADP + Orthophosphate + CTP (R00571, EC 6.3.4.2). Catalysed by CTP synthase: pyrG (BLCOC_53680). Alternatively: ATP + UTP + L-Glutamine + H2O <=> ADP + Orthophosphate + CTP + L-Glutamate (R00573, EC 6.3.4.2). Catalysed by CTP synthase: pyrG.
4) CTP <=> CDP. Reaction R00570. No gene is listed for this step.

Reaction sequence 13 (genes listed for only part of it):
1) Pantothenate => D-4'-Phosphopantothenate. ATP + Pantothenate <=> ADP + D-4'-Phosphopantothenate (R03018, EC 2.7.1.33). Catalysed by type III pantothenate kinase: coaX (BLCOC_01710).
2) D-4'-Phosphopantothenate => (R)-4'-Phosphopantothenoyl-L-cysteine. Reaction R04230 or R04231. No gene is listed for this step.
3) (R)-4'-Phosphopantothenoyl-L-cysteine => Pantetheine 4'-phosphate. Reaction R03269. No gene is listed for this step.
4) Pantetheine 4'-phosphate => Dephospho-CoA. ATP + Pantetheine 4'-phosphate <=> Diphosphate + Dephospho-CoA (R03035, EC 2.7.7.3). Catalysed by pantetheine-phosphate adenylyltransferase: coaD (BLCOC_31660).
5) Dephospho-CoA => CoA. ATP + Dephospho-CoA <=> ADP + CoA (R00130, EC 2.7.1.24). Catalysed by dephospho-CoA kinase: coaE (BLCOC_34010).

Further reactions:
  Isochorismate => 2-Succinyl-5-enolpyruvyl-6-hydroxy-3-cyclohexene-1-carboxylate. Isochorismate + 2-Oxoglutarate <=> 2-Succinyl-5-enolpyruvyl-6-hydroxy-3-cyclohexene-1-carboxylate + CO2 (R08165, EC 2.2.1.9). Catalysed by 2-succinyl-5-enolpyruvyl-6-hydroxy-3-cyclohexene-1-carboxylate synthase: menD (BLCOC_33610).
  Riboflavin => FMN. ATP + Riboflavin <=> ADP + FMN (R00549, EC 2.7.1.26). Catalysed by riboflavin kinase / FMN adenylyltransferase: ribF (BLCOC_20760).
  FMN => FAD. ATP + FMN <=> Diphosphate + FAD (R00161, EC 2.7.7.2). Catalysed by riboflavin kinase / FMN adenylyltransferase: ribF.
  4-Hydroxy-3-polyprenylbenzoate => 2-Polyprenylphenol. 2-Polyprenylphenol + CO2 <=> 4-Hydroxy-3-polyprenylbenzoate (R04985, EC 4.1.1.98). Catalysed by flavin prenyltransferase: shdB (BLCOC_19950).
  L-Formylkynurenine => L-Kynurenine. L-Formylkynurenine + H2O <=> Formate + L-Kynurenine (R01959, EC 3.5.1.9). Catalysed by arylformamidase: kynB (BLCOC_35190).
  D-Fructose 6-phosphate => D-Mannose 6-phosphate. D-Mannose 6-phosphate <=> D-Fructose 6-phosphate (R00772, EC 5.3.1.8). Catalysed by mannose-6-phosphate isomerase: manA (BLCOC_19830).
  7,8-Dihydroneopterin => 6-(Hydroxymethyl)-7,8-dihydropterin. 7,8-Dihydroneopterin <=> Glycolaldehyde + 6-(Hydroxymethyl)-7,8-dihydropterin (R03504, EC 4.1.2.25). Catalysed by dihydroneopterin aldolase / 2-amino-4-hydroxy-6-hydroxymethyldihydropteridine diphosphokinase: sulD (BLCOC_12340).
  6-(Hydroxymethyl)-7,8-dihydropterin => Dihydropteroate. 6-(Hydroxymethyl)-7,8-dihydropterin + 4-Aminobenzoate <=> Dihydropteroate + H2O (R03066, EC 2.5.1.15). Catalysed by dihydropteroate synthase: folP (BLCOC_12330).
  6-Hydroxymethyl-7,8-dihydropterin diphosphate => Dihydropteroate. 6-Hydroxymethyl-7,8-dihydropterin diphosphate + 4-Aminobenzoate <=> Diphosphate + Dihydropteroate (R03067, EC 2.5.1.15). Catalysed by dihydropteroate synthase: folP.
  Dihydropteroate => Dihydrofolate. ATP + Dihydropteroate + L-Glutamate <=> ADP + Orthophosphate + Dihydrofolate (R02237, EC 6.3.2.12, 6.3.2.17). Catalysed by dihydrofolate synthase / folylpolyglutamate synthase: fpgS_1 (BLCOC_09310), fpgS_2 (BLCOC_12300).
  Dihydrofolate <=> Tetrahydrofolate. Tetrahydrofolate + NAD+ <=> Dihydrofolate + NADH + H+ (R00936, EC 1.5.1.3). Catalysed by dihydrofolate reductase: dfrD (BLCOC_12230).
  Dihydrofolate <=> Tetrahydrofolate. Tetrahydrofolate + NADP+ <=> Dihydrofolate + NADPH + H+ (R00939, EC 1.5.1.3). Catalysed by dihydrofolate reductase: dfrD.
  UDP-glucose => UDP-glucuronate. UDP-glucose + H2O + 2 NAD+ <=> UDP-glucuronate + 2 NADH + 2 H+ (R00286, EC 1.1.1.22). Catalysed by UDPglucose 6-dehydrogenase: ugd (BLCOC_04890).
  beta-D-Glucuronoside => D-Glucuronate. H2O + beta-D-Glucuronoside <=> D-Glucuronate + Alcohol (R01478, EC 3.2.1.31). Catalysed by beta-glucuronidase: uidA (BLCOC_53220).
  D-Glucuronate => L-Gulonate. L-Gulonate + NADP+ <=> D-Glucuronate + NADPH + H+ (R01481, EC 1.1.1.2). Catalysed by alcohol dehydrogenase (NADP+): BLCOC_07690.
  2-Oxo-3-hydroxy-4-phosphobutanoate <=> O-Phospho-4-hydroxy-L-threonine. O-Phospho-4-hydroxy-L-threonine + 2-Oxoglutarate <=> 2-Oxo-3-hydroxy-4-phosphobutanoate + L-Glutamate (R05085, EC 2.6.1.52). Catalysed by phosphoserine aminotransferase: serC (BLCOC_36160).
  Thiamine => Thiamin diphosphate. ATP + Thiamine <=> AMP + Thiamin diphosphate (R00619, EC 2.7.6.2). Catalysed by thiamine pyrophosphokinase: thiN (BLCOC_40260).
  Dethiobiotin => Biotin. Dethiobiotin + Sulfur donor + 2 S-Adenosyl-L-methionine + 2 e- + 2 H+ <=> Biotin + 2 L-Methionine + 2 5'-Deoxyadenosine (R01078, EC 2.8.1.6). Catalysed by biotin synthase: bioB (BLCOC_45080).
  (2R)-3-Sulfolactate => 3-Sulfopyruvate. (2R)-3-Sulfolactate + NAD+ <=> 3-Sulfopyruvate + NADH + H+ (R07136, EC 1.1.1.337). Catalysed by L-2-hydroxycarboxylate dehydrogenase (NAD+): yjmC (BLCOC_22890).
  L-Valine <=> 3-Methyl-2-oxobutanoic acid. L-Valine + 2-Oxoglutarate <=> 3-Methyl-2-oxobutanoic acid + L-Glutamate (R01214, EC 2.6.1.42). Catalysed by branched-chain amino acid aminotransferase: ilvE (BLCOC_12240).
  3-Aminopropanal => beta-Alanine. 3-Aminopropanal + NAD+ + H2O <=> beta-Alanine + NADH + H+ (R00904, EC 1.2.1.3). Catalysed by aldehyde dehydrogenase (NAD+): aldH1 (BLCOC_23940).
  D-Ribose 5-phosphate + D-Glyceraldehyde 3-phosphate + L-Glutamine => Pyridoxal phosphate. D-Ribose 5-phosphate + D-Glyceraldehyde 3-phosphate + L-Glutamine <=> Pyridoxal phosphate + L-Glutamate + 3 H2O + Orthophosphate (R10089, EC 4.3.3.6). Catalysed by pyridoxal 5'-phosphate synthase pdxS subunit: pdxS (BLCOC_47820); pyridoxal 5'-phosphate synthase pdxT subunit: pdxT (BLCOC_47810).
  Chorismate => 4-Amino-4-deoxychorismate. Chorismate + L-Glutamine <=> 4-Amino-4-deoxychorismate + L-Glutamate (R01716, EC 2.6.1.85). Catalysed by para-aminobenzoate synthetase component II: trpG (BLCOC_34960); para-aminobenzoate synthetase component I: pabB (BLCOC_34970).
  4-Amino-4-deoxychorismate => 4-Aminobenzoate. 4-Amino-4-deoxychorismate <=> 4-Aminobenzoate + Pyruvate (R05553, EC 4.1.3.38). Catalysed by 4-amino-4-deoxychorismate lyase: BLCOC_34980.
  GTP => 7,8-Dihydroneopterin 3'-triphosphate. GTP + H2O <=> 7,8-Dihydroneopterin 3'-triphosphate + Formate (R00424, EC 3.5.4.16). Catalysed by GTP cyclohydrolase IA: folE (BLCOC_12310).
  4-Methyl-5-(2-phosphooxyethyl)thiazole + 4-Amino-5-hydroxymethyl-2-methylpyrimidine diphosphate => Thiamin monophosphate. 4-Amino-5-hydroxymethyl-2-methylpyrimidine diphosphate + 4-Methyl-5-(2-phosphooxyethyl)thiazole <=> Diphosphate + Thiamin monophosphate (R03223, EC 2.5.1.3). Catalysed by thiamine-phosphate pyrophosphorylase: thiE_1, thiE_2.
  NAD+ => NADP+. ATP + NAD+ <=> ADP + NADP+ (R00104, EC 2.7.1.23). Catalysed by NAD+ kinase: nadK (BLCOC_36930).
  Dihydrofolate <=> Folate. Dihydrofolate + NAD+ <=> Folate + NADH + H+ (R02235, EC 1.5.1.3). Catalysed by dihydrofolate reductase: dfrD.
  Folate => Tetrahydrofolate. Tetrahydrofolate + 2 NAD+ <=> Folate + 2 NADH + 2 H+ (R00937, EC 1.5.1.3). Catalysed by dihydrofolate reductase: dfrD.
  Tetrahydrofolate <=> THF-L-glutamate. ATP + Tetrahydrofolate + L-Glutamate <=> ADP + Orthophosphate + THF-L-glutamate (R00942, EC 6.3.2.17). Catalysed by dihydrofolate synthase / folylpolyglutamate synthase: fpgS_1, fpgS_2.
  Folate => Tetrahydrofolate. Tetrahydrofolate + 2 NADP+ <=> Folate + 2 NADPH + 2 H+ (R00940, EC 1.5.1.3). Catalysed by dihydrofolate reductase: dfrD.
  Dihydrofolate <=> Folate. Dihydrofolate + NADP+ <=> Folate + NADPH + H+ (R02236, EC 1.5.1.3). Catalysed by dihydrofolate reductase: dfrD.
  4-Amino-5-hydroxymethyl-2-methylpyrimidine => 4-Amino-2-methyl-5-(phosphooxymethyl)pyrimidine. ATP + 4-Amino-5-hydroxymethyl-2-methylpyrimidine <=> ADP + 4-Amino-2-methyl-5-(phosphooxymethyl)pyrimidine (R03471, EC 2.7.1.49). Catalysed by hydroxymethylpyrimidine/phosphomethylpyrimidine kinase: thiD.
  5-(2-Hydroxyethyl)-4-methylthiazole => 4-Methyl-5-(2-phosphooxyethyl)thiazole. ATP + 5-(2-Hydroxyethyl)-4-methylthiazole <=> ADP + 4-Methyl-5-(2-phosphooxyethyl)thiazole (R04448, EC 2.7.1.50). Catalysed by hydroxyethylthiazole kinase: thiM (BLCOC_25680).
  L-Methionine => S-Adenosyl-L-methionine. Orthophosphate + Diphosphate + S-Adenosyl-L-methionine <=> ATP + L-Methionine + H2O (R00177, EC 2.5.1.6). Catalysed by S-adenosylmethionine synthetase: metK (BLCOC_52940).
  Nicotinate => Nicotinate D-ribonucleotide. Nicotinate D-ribonucleotide + Diphosphate + ADP + Orthophosphate <=> Nicotinate + 5-Phospho-alpha-D-ribose 1-diphosphate + ATP + H2O + H+ (R01724, EC 6.3.4.21). Catalysed by nicotinate phosphoribosyltransferase: pncB2 (BLCOC_01290).
  Cob(I)alamin => Cobamide coenzyme. ATP + Cob(I)alamin <=> Triphosphate + Cobamide coenzyme (R01492, EC 2.5.1.154, 2.5.1.17). Catalysed by ethanolamine utilization cobalamin adenosyltransferase: BLCOC_31280; cob(I)alamin adenosyltransferase: btuR.
  L-Cysteine => [Enzyme]-S-sulfanylcysteine. [Enzyme]-cysteine + L-Cysteine <=> [Enzyme]-S-sulfanylcysteine + L-Alanine (R07460, EC 2.8.1.7). Catalysed by cysteine desulfurase: iscS_1 (BLCOC_11620), iscS_2 (BLCOC_36710).
  7,8-Dihydrobiopterin => Tetrahydrobiopterin. Tetrahydrobiopterin + NADP+ <=> 7,8-Dihydrobiopterin + NADPH + H+ (R11765, EC 1.5.1.3). Catalysed by dihydrofolate reductase: dfrD.
  THF-polyglutamate <=> THF-polyglutamate. ATP + THF-polyglutamate(n) + L-Glutamate <=> ADP + Orthophosphate + THF-polyglutamate(n+1) (R04241, EC 6.3.2.17). Catalysed by dihydrofolate synthase / folylpolyglutamate synthase: fpgS_1, fpgS_2.

Name of this pathway: Biosynthesis of cofactors - Blautia producta DSM 935
KEGG pathway bcoc01240
Class: Pathway map

Modules complete in this genome:
  De novo pyrimidine biosynthesis, glutamine (+ PRPP) => UMP (M00051)
  C1-unit interconversion, prokaryotes (M00140)
  NAD biosynthesis, aspartate => quinolinate => NAD (M00115)
  Cobalamin biosynthesis, cobyrinate a,c-diamide => cobalamin (M00122)
  Pyridoxal phosphate biosynthesis, R5P + glyceraldehyde-3P + glutamine => pyridoxal-P (M00916)
